Generated by homology with MetaCyc database (JunGeng/Microbiota-D3): UMP biosynthesis I
Organism: Lachnospiraceae bacterium 1 4 56FAA
4 reactions and 4 genes.

reaction | equation | compartment | EC | gene rule | PMID
DIHYDROOROT-RXN: dihydroorotase;dihydrooratase | (S)-dihydroorotate + H2O <=> N-carbamoyl-L-aspartate + H+ | system | 3.5.2.3 | WP_009268255.1 | -
ASPCARBTRANS-RXN: aspartate carbamoyltransferase;aspartate transcarbamylase | carbamoyl phosphate + L-aspartate <=> N-carbamoyl-L-aspartate + H+ + phosphate | system | 2.1.3.2 | WP_009268255.1 | -
CARBPSYN-RXN: carbamoyl phosphate synthase;carbamoyl-phosphate synthetase;carbamoyl phosphate synthetase;glutamine-dependent carbamoyl-phosphate synthase;carbamoyl-phosphate synthase (glutamine-hydrolysing) | 2 ATP + L-glutamine + hydrogencarbonate + H2O => 2 ADP + carbamoyl phosphate + L-glutamate + 2 H+ + phosphate | system | 6.3.5.5 | WP_009266217.1 or WP_009268255.1 or WP_009268632.1 | -
OROPRIBTRANS-RXN: orotate phosphoribosyltransferase | orotidine 5'-phosphate + diphosphate <=> orotate + 5-phospho-alpha-D-ribose 1-diphosphate | system | 2.4.2.10 | WP_009267108.1 | -